Nucleotide salvage pathway in Erysipelothrix rhusiopathiae SY1027
Subsystem of AGORA2 Erysipelothrix rhusiopathiae SY1027, a genome-scale metabolic model of Erysipelothrix rhusiopathiae SY1027, version 2.01. It holds 4 reactions and 5 genes.

1. Adenine Phosphoribosyltransferase, EC 2.4.2.7, 2.4.2.8
   Adenine + 5-Phospho-alpha-D-ribose 1-diphosphate → AMP + Diphosphate  (cytosol)
   Genes: K210_RS00605
   Rhea 16612; KEGG R00190; MetaNetX MNXR95482

2. Guanine Phosphoribosyltransferase, EC 2.4.2.22, 2.4.2.7, 2.4.2.8
   Guanine + 5-Phospho-alpha-D-ribose 1-diphosphate → GMP + Diphosphate  (cytosol)
   Genes: K210_RS05950
   Rhea 25427; KEGG R01229; MetaNetX MNXR100409

3. Hypoxanthine Phosphoribosyltransferase (Hypoxanthine), EC 2.4.2.8
   Hypoxanthine + 5-Phospho-alpha-D-ribose 1-diphosphate → IMP + Diphosphate  (cytosol)
   Genes: K210_RS05950
   Rhea 17976; KEGG R01132; MetaNetX MNXR100752

4. uracil phosphoribosyltransferase, EC 2.4.2.9
   5-Phospho-alpha-D-ribose 1-diphosphate + uracil → Diphosphate + UMP  (cytosol)
   Genes: (K210_RS06640 or K210_RS05985 or K210_RS00835) and (K210_RS00835 or K210_RS06640)
   KEGG R00966; MetaNetX MNXR105142